AGORA2 Escherichia coli DEC3F: Nucleotide interconversion
Organism: Escherichia coli DEC3F
86 reactions and 73 genes.

1. 2,3-Cyclic UMP 3-nucleotidohydrolase (23PDE2), EC 3.1.4.16
   2,3-cyclic UMP(1-) + H2O -> 3-UMP(2-) + H+  (cytosol)
   Genes: BC72_RS23665

2. 2,3-Cyclic CMP 3-nucleotidohydrolase (23PDE4), EC 3.1.4.16
   2,3-Cyclic CMP + H2O -> 3-cmp + H+  (cytosol)
   Genes: BC72_RS23665

3. 2,3-Cyclic AMP 3-nucleotidohydrolase (23PDE7), EC 3.1.4.16
   2,3-Cyclic AMP + H2O -> 3-AMP(2-) + H+  (cytosol)
   Genes: BC72_RS23665

4. 2,3-Cyclic GMP 3-nucleotidohydrolase (23PDE9), EC 3.1.4.16
   2,3-Cyclic GMP + H2O -> 3-GMP + H+  (cytosol)
   Genes: BC72_RS23665

5. Adenylate Kinase (ADK1), EC 2.7.4.3
   AMP + ATP <-> 2 ADP  (cytosol)
   Genes: 868148.3.801_17.peg

6. Adentylate Kinase (GTP) (ADK3), EC 2.7.4.10, 2.7.4.4
   AMP + GTP <-> ADP + GDP  (cytosol)
   Genes: 868148.3.801_17.peg

7. Adenylate Cyclase (ADNCYC), EC 4.6.1.1
   ATP -> 3,5-cyclic AMP(1-) + Diphosphate  (cytosol)
   Genes: (WP_000281680.1 or BC72_RS02010 or BC72_RS05690) or (BC72_RS02010 or BC72_RS05690 or WP_000281680.1)

8. 3, 5-Cyclic-Nucleotide Phosphodiesterase (PDE1), EC 3.1.4.17, 3.1.4.53
   3,5-cyclic AMP(1-) + H2O -> AMP + H+  (cytosol)
   Genes: BC72_RS05770

9. ADPribose Diphosphatase (ADPRDP), EC 3.6.1.13
   ADPribose + H2O -> AMP + 2 H+ + alpha-D-Ribose 5-phosphate  (cytosol)
   Genes: WP_000917117.1 or BC72_RS05760

10. AMP nucleosidase (AMPN), EC 3.2.2.4
   AMP + H2O -> Adenine + alpha-D-Ribose 5-phosphate  (cytosol)
   Genes: WP_001060244.1 or BC72_RS10805

11. adenine deaminase (ADD), EC 3.5.4.2
   Adenine + H2O + H+ -> Hypoxanthine + Ammonium  (cytosol)
   Genes: BC72_RS02720 or WP_001065705.1

12. hypoxanthine dehydrogenase (HXAND), EC 1.17.1.4
   H2O + Hypoxanthine + NAD+ -> H+ + NADH + Xanthine  (cytosol)
   Genes: BC72_RS21665 or BC72_RS06610 or BC72_RS06605 or BC72_RS06600

13. Purine-Nucleoside Phosphorylase (Xanthosine) (PUNP7), EC 2.4.2.-, 2.4.2.1
   phosphate + xanthosine <-> alpha-D-Ribose 1-phosphate + Xanthine  (cytosol)
   Genes: BC72_RS22980 or WP_000224877.1

14. Purine-Nucleoside Phosphorylase (Adenosine) (PUNP1), EC 2.4.2.1
   Adenosine + phosphate <-> Adenine + alpha-D-Ribose 1-phosphate  (cytosol)
   Genes: BC72_RS22980 or WP_000224877.1

15. Ap4A hydrolase (AP4AH), EC 3.6.1.41
   P(1),P(4)-bis(5-adenosyl) tetraphosphate(4-) + H2O -> 2 ADP + 2 H+  (cytosol)
   Genes: BC72_RS22650

16. 3, 5-Bisphosphate Nucleotidase (BPNT), EC 3.1.3.7, 3.1.3.97
   H2O + adenosine 3,5-bismonophosphate(4-) -> AMP + phosphate  (cytosol)
   Genes: BC72_RS23660

17. 3,5-Cyclic-nucleotide 5-nucleotidohydrolase (CNNH)
   3,5-Cyclic nucleotide + H2O <-> Nucleoside 5-phosphate  (cytosol)
   Genes: BC72_RS05770

18. ATPcytidine 5-Phosphotransferase (CYTDK1), EC 2.7.1.213, 2.7.1.48
   ATP + Cytidine -> ADP + CMP + H+  (cytosol)
   Genes: BC72_RS10340 or WP_001295424.1 or (WP_000808390.1 or BC72_RS06945)

19. cytidine kinase (GTP) (CYTDK2), EC 2.7.1.213, 2.7.1.48
   Cytidine + GTP -> CMP + GDP + H+  (cytosol)
   Genes: BC72_RS10340 or WP_001295424.1 or (WP_000808390.1 or BC72_RS06945)

20. Cytidylate Kinase (CMP) (CYTK1), EC 2.7.4.14, 2.7.4.25
   ATP + CMP <-> ADP + CDP  (cytosol)
   Genes: WP_000125016.1 or BC72_RS18155

21. adenylate kinase (CTP) (ADK5)
   AMP + CTP <-> ADP + CDP  (cytosol)
   Genes: 868148.3.801_17.peg

22. Nucleoside-Diphosphate Kinase (ATP:CDP) (NDPK3), EC 2.7.4.6
   ATP + CDP <-> ADP + CTP  (cytosol)
   Genes: BC72_RS08190 or WP_000963837.1

23. dCTP deaminase (DCTPD2), EC 3.5.4.13
   CTP + H2O + H+ -> Ammonium + UTP  (cytosol)
   Genes: WP_001234777.1 or BC72_RS10345

24. CTP Synthase (NH3) (CTPS1), EC 6.3.4.2
   ATP + Ammonium + UTP -> ADP + CTP + 2 H+ + phosphate  (cytosol)
   Genes: BC72_RS07060 or (WP_000207678.1 or BC72_RS05115)

25. ribonucleoside-triphosphate reductase (CTP) (RNTR3), EC 1.17.4.2
   CTP + Reduced thioredoxin -> dCTP + H2O + Oxidized thioredoxin  (cytosol)
   Genes: BC72_RS23545

26. adenylate kinase (dCTP) (ADK8)
   AMP + dCTP <-> ADP + dCDP  (cytosol)
   Genes: 868148.3.801_17.peg

27. Cytidylate Kinase (dCMP) (CYTK2), EC 2.7.4.13, 2.7.4.14, 2.7.4.25
   ATP + dCMP <-> ADP + dCDP  (cytosol)
   Genes: WP_000125016.1 or BC72_RS18155

28. Nucleoside-Diphosphate Kinase (ATP:dCDP) (NDPK7), EC 2.7.4.6
   ATP + dCDP <-> ADP + dCTP  (cytosol)
   Genes: BC72_RS08190 or WP_000963837.1

29. dCTP deaminase (DCTPD), EC 3.5.4.13
   dCTP + H2O + H+ -> dUTP + Ammonium  (cytosol)
   Genes: WP_001234777.1 or BC72_RS10345

30. adenylate kinase (dUTP) (ADK11)
   AMP + dUTP <-> ADP + dUDP  (cytosol)
   Genes: 868148.3.801_17.peg

31. Nucleoside-Diphosphate Kinase (ATP:dUDP) (NDPK6), EC 2.7.4.6
   ATP + dUDP <-> ADP + dUTP  (cytosol)
   Genes: BC72_RS08190 or WP_000963837.1

32. ATP:dUMP Phosphotransferase (URIDK3), EC 3.2.1.18
   ATP + dUMP <-> ADP + dUDP  (cytosol)
   Genes: WP_001301691.1 or BC72_RS00550 or BC72_RS02970

33. UTPcytidine 5-phosphotransferase (CYTDK4), EC 2.7.1.48
   Cytidine + UTP -> CMP + H+ + UDP  (cytosol)
   Genes: BC72_RS10340 or WP_001295424.1 or (BC72_RS06945 or WP_000808390.1)

34. Nucleoside-Diphosphate Kinase (ATP:UDP) (NDPK2), EC 2.7.4.6
   ATP + UDP <-> ADP + UTP  (cytosol)
   Genes: 868148.3.3651_16.peg

35. ribonucleoside-triphosphate reductase (UTP) (RNTR4), EC 1.17.4.2
   Reduced thioredoxin + UTP -> dUTP + H2O + Oxidized thioredoxin  (cytosol)
   Genes: BC72_RS23545

36. Uridine triphosphate:AMP phosphotransferase (UTPATPT), EC 2.7.4.10
   AMP + UTP <-> ADP + UDP  (cytosol)
   Genes: 868148.3.801_17.peg

37. Ribonucleoside-Diphosphate Reductase (CDP) (RNDR3), EC 1.17.4.1
   CDP + Reduced thioredoxin -> dCDP + H2O + Oxidized thioredoxin  (cytosol)
   Genes: BC72_RS09475 or (BC72_RS07580 and BC72_RS07575 and BC72_RS07585) or BC72_RS09480

38. Deoxyguanylate Kinase (dGMP:ATP) (DGK1), EC 2.7.4.12, 2.7.4.13, 2.7.4.8
   ATP + dGMP <-> ADP + dGDP  (cytosol)
   Genes: (WP_001301691.1 or BC72_RS02970 or BC72_RS00550) or (WP_001301691.1 or BC72_RS02970 or BC72_RS00550)

39. adenylate kinase (dGTP) (ADK9)
   AMP + dGTP <-> ADP + dGDP  (cytosol)
   Genes: 868148.3.801_17.peg

40. Nucleoside-Diphosphate Kinase (ATP:dGDP) (NDPK5), EC 2.7.4.6
   ATP + dGDP <-> ADP + dGTP  (cytosol)
   Genes: BC72_RS08190 or WP_000963837.1

41. Nucleoside triphosphate tripolyhydrolase (NTPTP1), EC 3.1.5.1
   dGTP + H2O -> Deoxyguanosine + triphosphate(5-)  (cytosol)
   Genes: WP_000057080.1

42. adenylate kinase (Inorganic triphosphate) (ADK2), EC 2.7.4.3
   AMP + triphosphate(5-) <-> ADP + Diphosphate  (cytosol)
   Genes: BC72_RS20700 or WP_001220233.1

43. Deoxyuridine Kinase (ATP:Deoxyuridine) (DURIK1), EC 2.7.1.145, 2.7.1.21
   ATP + Deoxyuridine -> ADP + dUMP + H+  (cytosol)
   Genes: (BC72_RS16005 or WP_000068086.1) or WP_001173673.1

44. Thymidylate Synthase (TMDS), EC 2.1.1.45
   dUMP + 5,10-Methylenetetrahydrofolate -> 7,8-Dihydrofolate + dTMP  (cytosol)
   Genes: 868148.3.3946_20.peg

45. DTMP Kinase (DTMPK), EC 2.7.4.12, 2.7.4.13, 2.7.4.9
   ATP + dTMP -> ADP + dTDP  (cytosol)
   Genes: WP_001257004.1 or BC72_RS16855

46. adenylate kinase (dTTP) (ADK10)
   AMP + dTTP <-> ADP + dTDP  (cytosol)
   Genes: 868148.3.801_17.peg

47. Nucleoside-Diphosphate Kinase (ATP:dTDP) (NDPK4), EC 2.7.4.6
   ATP + dTDP <-> ADP + dTTP  (cytosol)
   Genes: BC72_RS08190 or WP_000963837.1

48. Deoxyuridine Phosphorylase (DURIPP), EC 2.4.2.1, 2.4.2.2, 2.4.2.3, 2.4.2.4
   Deoxyuridine + phosphate <-> 2-Deoxy-D-ribose 1-phosphate + uracil  (cytosol)
   Genes: BC72_RS22980 or WP_000224877.1

49. guanosine-5-triphosphate,3-diphosphate diphosphatase (GTPDPDP), EC 3.6.1.40
   Guanosine 3-diphosphate 5-triphosphate + H2O -> H+ + phosphate + Guanosine 3,5-bis(diphosphate)  (cytosol)
   Genes: WP_001295254.1 or BC72_RS02160

50. guanosine-3,5-bis(diphosphate) 3-diphosphatase (PPGPPDP), EC 3.1.7.2
   H2O + Guanosine 3,5-bis(diphosphate) -> GDP + Diphosphate  (cytosol)
   Genes: BC72_RS07040 or BC72_RS02960

51. Inosine hydrolase (INSH), EC 3.2.2.8
   H2O + Inosine -> Hypoxanthine + D-ribose  (cytosol)
   Genes: BC72_RS09800 or BC72_RS22760

52. Nucleoside-Diphosphate Kinase (ATP:GDP) (NDPK1), EC 2.7.4.6
   ATP + GDP <-> ADP + GTP  (cytosol)
   Genes: BC72_RS08190 or WP_000963837.1

53. Nucleoside-Diphosphate Kinase (ATP:DIDP) (NDPK10), EC 2.7.4.6
   ATP + dIDP <-> ADP + dITP(4-)  (cytosol)
   Genes: WP_000963837.1

54. ATP:nucleoside-phosphate phosphotransferase (NPPH)
   ATP + Nucleoside phosphate <-> ADP + Nucleoside diphosphate  (cytosol)
   Genes: WP_001301691.1 or BC72_RS00550 or BC72_RS02970

55. 5-Nucleotidase (dAMP) (NTD6), EC 3.1.3.5, 3.1.3.89
   dAMP(2-) + H2O -> 2-deoxyadenosine + phosphate  (cytosol)
   Genes: BC72_RS20670

56. Deoxyadenosine Deaminase (DADA), EC 3.5.4.4
   2-deoxyadenosine + H2O + H+ -> Deoxyinosine + Ammonium  (cytosol)
   Genes: BC72_RS13290 or WP_000567512.1

57. 5-Nucleotidase (AMP) (NTD7), EC 3.1.3.5
   AMP + H2O -> Adenosine + phosphate  (cytosol)
   Genes: BC72_RS20670

58. Adenosine Kinase (ADNK1), EC 2.7.1.20, 2.7.1.74
   Adenosine + ATP -> ADP + AMP + H+  (cytosol)
   Genes: WP_001269511.1 or BC72_RS22415

59. 5-Nucleotidase (dGMP) (NTD8), EC 3.1.3.5, 3.1.3.89
   dGMP + H2O -> Deoxyguanosine + phosphate  (cytosol)
   Genes: BC72_RS20670

60. 3, 5-Cyclic-Nucleotide Phosphodiesterase (PDE4), EC 3.1.4.17, 3.1.4.35
   3,5-cyclic GMP(1-) + H2O -> GMP + H+  (cytosol)
   Genes: BC72_RS05770

61. Guanylate Kinase (GMP:ATP) (GK1), EC 2.7.4.8
   ATP + GMP <-> ADP + GDP  (cytosol)
   Genes: (WP_001301691.1 or BC72_RS00550 or BC72_RS02970) or (WP_001301691.1 or BC72_RS00550 or BC72_RS02970)

62. guanylate kinase (GMPdATP) (GK2), EC 2.7.4.8
   dATP + GMP <-> dADP + GDP  (cytosol)
   Genes: BC72_RS00550 or BC72_RS02970 or WP_001301691.1

63. adenylate kinase (dATP) (ADK7)
   AMP + dATP <-> ADP + dADP  (cytosol)
   Genes: 868148.3.801_17.peg

64. Nucleoside-Diphosphate Kinase (ATP:dADP) (NDPK8), EC 2.7.4.6
   ATP + dADP <-> ADP + dATP  (cytosol)
   Genes: BC72_RS08190 or WP_000963837.1

65. ATP:AMP Phosphotransferase Ec:2.7.4.11 (r0345)
   ATP + dAMP(2-) <-> ADP + dADP  (cytosol)
   Genes: BC72_RS20700 or WP_001220233.1

66. GMP Reductase (GMPR), EC 1.7.1.7
   GMP + 2 H+ + NADPH -> IMP + NADP+ + Ammonium  (cytosol)
   Genes: 868148.3.419.peg

67. Adenylosuccinate Synthase (ADSS), EC 6.3.4.4
   L-aspartate + GTP + IMP -> N6-(1,2-Dicarboxyethyl)-AMP + GDP + 2 H+ + phosphate  (cytosol)
   Genes: 868148.3.5274.peg or 868148.3.5275.peg

68. IMP Dehydrogenase (IMPD), EC 1.1.1.205
   H2O + IMP + NAD+ -> H+ + NADH + Xanthosine 5-phosphate  (cytosol)
   Genes: 868148.3.3638_19.peg

69. GMP Synthase (GMPS2), EC 6.3.5.2
   ATP + L-glutamine + H2O + Xanthosine 5-phosphate -> AMP + L-glutamate + GMP + 2 H+ + Diphosphate  (cytosol)
   Genes: 868148.3.3639_17.peg

70. 5-Nucleotidase (GMP) (NTD9), EC 3.1.3.5
   GMP + H2O -> Guanosine + phosphate  (cytosol)
   Genes: BC72_RS20670

71. Guanosine ribohydrolase (GNNUC), EC 3.2.2.1
   Guanosine + H2O -> Guanine + D-ribose  (cytosol)
   Genes: BC72_RS09800 or BC72_RS22760

72. guanosine kinase (GSNK), EC 2.7.1.73
   ATP + Guanosine -> ADP + GMP + H+  (cytosol)
   Genes: BC72_RS20685

73. Guanosine Aminohydrolase (r1384), EC 3.5.4.15
   Guanosine + H2O + H+ <-> Ammonium + xanthosine  (cytosol)
   Genes: BC72_RS10530

74. Xanthosine hydrolase (XTSNH), EC 3.2.2.8
   H2O + xanthosine -> D-ribose + Xanthine  (cytosol)
   Genes: BC72_RS22760 or BC72_RS09800

75. 5-Nucleotidase (XMP) (NTD10), EC 3.1.3.5
   H2O + Xanthosine 5-phosphate -> phosphate + xanthosine  (cytosol)
   Genes: BC72_RS20670

76. Ribonucleoside-Diphosphate Reductase (ADP) (RNDR1), EC 1.17.4.1
   ADP + Reduced thioredoxin -> dADP + H2O + Oxidized thioredoxin  (cytosol)
   Genes: BC72_RS09475 or (BC72_RS07575 and BC72_RS07585 and BC72_RS07580) or BC72_RS09480

77. Ribonucleoside-Diphosphate Reductase (GDP) (RNDR2), EC 1.17.4.1
   GDP + Reduced thioredoxin -> dGDP + H2O + Oxidized thioredoxin  (cytosol)
   Genes: BC72_RS09475 or (BC72_RS07580 and BC72_RS07585 and BC72_RS07575) or BC72_RS09480

78. Ribonucleoside-Diphosphate Reductase (UDP) (RNDR4), EC 1.17.4.1
   Reduced thioredoxin + UDP -> dUDP + H2O + Oxidized thioredoxin  (cytosol)
   Genes: BC72_RS09475 or (BC72_RS07580 and BC72_RS07575 and BC72_RS07585) or BC72_RS09480

79. ribonucleoside-triphosphate reductase (ATP) (RNTR1), EC 1.17.4.2
   ATP + Reduced thioredoxin -> dATP + H2O + Oxidized thioredoxin  (cytosol)
   Genes: BC72_RS23545

80. ribonucleoside-triphosphate reductase (GTP) (RNTR2), EC 1.17.4.2
   GTP + Reduced thioredoxin -> dGTP + H2O + Oxidized thioredoxin  (cytosol)
   Genes: BC72_RS23545

81. Sulfate Adenylyltransferase (SADT), EC 2.7.7.4
   ATP + H+ + sulfate -> 5-adenylyl sulfate(2-) + Diphosphate  (cytosol)
   Genes: 868148.3.3858_9.peg or 868148.3.3859_10.peg

82. Adenylyl-Sulfate Kinase (ADSK), EC 2.7.1.25
   5-adenylyl sulfate(2-) + ATP -> ADP + H+ + Phosphoadenosine phosphosulfate  (cytosol)
   Genes: 868148.3.3857.peg

83. Thymidine Kinase (ATP:Thymidine) (TMDK1), EC 2.7.1.145, 2.7.1.21
   ATP + Thymidine -> ADP + dTMP + H+  (cytosol)
   Genes: (WP_000068086.1 or BC72_RS16005) or WP_001173673.1

84. UMP Kinase (UMPK), EC 2.7.4.14, 2.7.4.22, 2.7.4.4
   ATP + UMP <-> ADP + UDP  (cytosol)
   Genes: (BC72_RS20700 or WP_001220233.1) or (BC72_RS00550 or BC72_RS02970 or WP_001301691.1)

85. ITPcytidine 5-phosphotransferase (CYTDK3), EC 2.7.4.14
   Cytidine + ITP(3-) -> CMP + H+ + IDP(3-)  (cytosol)
   Genes: (BC72_RS18155 or WP_000125016.1) or (WP_000808390.1 or BC72_RS06945)

86. Nucleoside-Diphosphate Kinase (ATP:IDP) (NDPK9), EC 2.7.4.6
   ATP + IDP(3-) <-> ADP + ITP(3-)  (cytosol)
   Genes: BC72_RS08190 or WP_000963837.1